One subsystem of filtered-Reactions.tbl (DriesClose/Validation-PaRMMoSaHN), a genome-scale metabolic model of an organism or community that the file does not name: 35 reactions and 19 genes.

reaction | equation | compartment | EC | gene rule | PMID
ATP:D-glucose 6-phosphotransferase | D-Glucose + ATP → H+ + ADP + D-glucose-6-phosphate | cytosol | 2.7.1.1, 2.7.1.2 | KDHFCO_11945 | -
D-glucose-6-phosphate aldose-ketose-isomerase | D-glucose-6-phosphate ⇌ D-fructose-6-phosphate | cytosol | 5.3.1.9 | KDHFCO_12730 | -
D-Fructose 6-phosphate:D-glyceraldehyde-3-phosphate glycolaldehyde transferase | D-fructose-6-phosphate + Glyceraldehyde3-phosphate ⇌ D-Xylulose5-phosphate + D-Erythrose4-phosphate | cytosol | 2.2.1.1 | KDHFCO_04545 | -
D-Ribulose-5-phosphate 3-epimerase | D-Ribulose5-phosphate ⇌ D-Xylulose5-phosphate | cytosol | 5.1.3.1 | KDHFCO_05000 or KDHFCO_11400 | -
Sedoheptulose-7-phosphate:D-glyceraldehyde-3-phosphate glycolaldehyde transferase | Glyceraldehyde3-phosphate + Sedoheptulose7-phosphate ⇌ ribose-5-phosphate + D-Xylulose5-phosphate | cytosol | 2.2.1.1 | KDHFCO_04545 | -
D-ribose-5-phosphate aldose-ketose-isomerase | ribose-5-phosphate ⇌ D-Ribulose5-phosphate | cytosol | 5.3.1.6 | KDHFCO_13065 | -
D-ribose-5-phosphate aldose-ketose-isomerase | alpha-D-Ribose 5-phosphate ⇌ D-Ribulose5-phosphate | cytosol | 5.3.1.6 | KDHFCO_13065 | -
sedoheptulose-7-phosphate:D-glyceraldehyde-3-phosphate glycolaldehydetransferase | ribose-5-phosphate + Aminofructose 6-phosphate ⇌ Sedoheptulose7-phosphate + Iminoerythrose 4-phosphate | cytosol | 2.2.1.1 | KDHFCO_04545 | -
D-Sedoheptulose-7-phosphate:thiamin diphosphate glycolaldehydetransferase | TPP + Sedoheptulose7-phosphate ⇌ ribose-5-phosphate + 2-(1,2-Dihydroxyethyl)-TPP | cytosol | 2.2.1.1 | KDHFCO_04545 | -
D-xylulose-5-phosphate:thiamin diphosphate glycolaldehydetransferase | TPP + D-Xylulose5-phosphate ⇌ Glyceraldehyde3-phosphate + 2-(1,2-Dihydroxyethyl)-TPP | cytosol | 2.2.1.1 | KDHFCO_04545 | -
D-Glyceraldehyde-3-phosphate:NAD+ oxidoreductase(phosphorylating) | Phosphate + NAD + Glyceraldehyde3-phosphate ⇌ H+ + NADH + 1,3-Bisphospho-D-glycerate | cytosol | 1.2.1.12 | KDHFCO_02840 or KDHFCO_13210 | -
ATP:3-phospho-D-glycerate 1-phosphotransferase | ATP + 3-Phosphoglycerate ⇌ ADP + 1,3-Bisphospho-D-glycerate | cytosol | 2.7.2.3 | KDHFCO_01325 | -
Sedoheptulose-7-phosphate:D-glyceraldehyde-3-phosphate glycolaldehyde transferase | Glyceraldehyde3-phosphate + Sedoheptulose7-phosphate ⇌ D-Xylulose5-phosphate + alpha-D-Ribose 5-phosphate | cytosol | 2.2.1.1 | KDHFCO_04545 | -
beta-D-Fructose 6-phosphate:D-glyceraldehyde-3-phosphate glycolaldehyde transferase | Glyceraldehyde3-phosphate + 6-O-phosphonato-beta-D-fructofuranose ⇌ D-Xylulose5-phosphate + D-Erythrose4-phosphate | cytosol | 2.2.1.1 | KDHFCO_04545 | -
sedoheptulose-7-phosphate:D-glyceraldehyde-3-phosphate glycolaldehydetransferase | Aminofructose 6-phosphate + alpha-D-Ribose 5-phosphate ⇌ Sedoheptulose7-phosphate + Iminoerythrose 4-phosphate | cytosol | 2.2.1.1 | KDHFCO_04545 | -
D-Sedoheptulose-7-phosphate:thiamin diphosphate glycolaldehydetransferase | TPP + Sedoheptulose7-phosphate ⇌ 2-(1,2-Dihydroxyethyl)-TPP + alpha-D-Ribose 5-phosphate | cytosol | 2.2.1.1 | KDHFCO_04545 | -
beta-D-Glucose 6-phosphate ketol-isomerase | beta-D-Glucose 6-phosphate ⇌ D-fructose-6-phosphate | cytosol | 5.3.1.9 | KDHFCO_12730 | -
alpha-D-Glucose 6-phosphate ketol-isomerase | D-glucose-6-phosphate ⇌ beta-D-Glucose 6-phosphate | cytosol | 5.3.1.9 | KDHFCO_12730 | -
ATP:acetate phosphotransferase | ATP + Acetate ⇌ ADP + Acetylphosphate | cytosol | 2.7.2.1 | KDHFCO_11885 or KDHFCO_11890 | -
2-phospho-D-glycerate hydro-lyase (phosphoenolpyruvate-forming) | 2-Phospho-D-glycerate ⇌ H2O + Phosphoenolpyruvate | cytosol | 4.2.1.11 | KDHFCO_01500 or KDHFCO_01505 or KDHFCO_03280 | -
ATP:pyruvate 2-O-phosphotransferase | H+ + ADP + Phosphoenolpyruvate → Pyruvate + ATP | cytosol | 2.7.1.40 | KDHFCO_05865 | -
(S)-Lactate:NAD+ oxidoreductase | NAD + L-Lactate ⇌ H+ + Pyruvate + NADH | cytosol | 1.1.1.27 | KDHFCO_02065 or KDHFCO_02475 or KDHFCO_05870 or KDHFCO_07460 | -
GTP:pyruvate 2-O-phosphotransferase | H+ + Phosphoenolpyruvate + GDP → Pyruvate + GTP | cytosol | 2.7.1.40 | KDHFCO_05865 | -
CTP:pyruvate 2-O-phosphotransferase | H+ + Phosphoenolpyruvate + CDP → Pyruvate + CTP | cytosol | 2.7.1.40 | KDHFCO_05865 | -
UTP:pyruvate 2-O-phosphotransferase | H+ + UDP + Phosphoenolpyruvate → Pyruvate + UTP | cytosol | 2.7.1.40 | KDHFCO_05865 | -
ITP:pyruvate 2-O-phosphotransferase | H+ + Phosphoenolpyruvate + IDP → Pyruvate + ITP | cytosol | 2.7.1.40 | KDHFCO_05865 | -
dATP:pyruvate 2-O-phosphotransferase | H+ + Phosphoenolpyruvate + dADP → Pyruvate + dATP | cytosol | 2.7.1.40 | KDHFCO_05865 | -
dGTP:pyruvate 2-O-phosphotransferase | H+ + Phosphoenolpyruvate + dGDP → Pyruvate + dGTP | cytosol | 2.7.1.40 | KDHFCO_05865 | -
NTP:pyruvate O2-phosphotransferase | H+ + Phosphoenolpyruvate + NDP → Pyruvate + NTP | cytosol | 2.7.1.40 | KDHFCO_05865 | -
ATP:beta-D-glucose 6-phosphotransferase | beta-D-Glucose + ATP → H+ + ADP + beta-D-Glucose 6-phosphate | cytosol | 2.7.1.1, 2.7.1.2 | KDHFCO_11945 | -
3-Mercaptolactate:NAD+ oxidoreductase | NAD + 3-Mercaptolactate ⇌ H+ + NADH + Mercaptopyruvate | cytosol | 1.1.1.27 | KDHFCO_02065 or KDHFCO_02475 or KDHFCO_05870 or KDHFCO_07460 | -
3-Phospho-D-erythronate hydro-lyase | 3-Phospho-D-erythronate ⇌ H2O + Phosphoenol-4-deoxy-3-tetrulosonate | cytosol | 4.2.1.11 | KDHFCO_01500 or KDHFCO_01505 or KDHFCO_03280 | -
ATP:alpha-D-glucose 6-phosphotransferase | ATP + ALPHA-D-GLUCOSE → H+ + ADP + 6-O-phosphonato-alpha-D-glucopyranose | cytosol | 2.7.1.1, 2.7.1.2 | KDHFCO_11945 | -
alpha-D-Glucose 6-phosphate ketol-isomerase | 6-O-phosphonato-alpha-D-glucopyranose ⇌ 6-O-phosphonato-beta-D-fructofuranose | cytosol | 5.3.1.9 | KDHFCO_12730 | -
Ribulose Phosphate 3 Epimerase | L-ribulose-5-phosphate ⇌ L-Xylulose 5-phosphate | cytosol | 5.1.3.1 | KDHFCO_05000 or KDHFCO_11400 | -

Genes: KDHFCO_05865, KDHFCO_11945, KDHFCO_11885, KDHFCO_11890, KDHFCO_01500, KDHFCO_01505, KDHFCO_03280, KDHFCO_02065, KDHFCO_02475, KDHFCO_05870, KDHFCO_07460, KDHFCO_12730, KDHFCO_13065, KDHFCO_02840, KDHFCO_13210, KDHFCO_04545, KDHFCO_01325, KDHFCO_05000, KDHFCO_11400

Subsystem: Bifidobacterium shunt